One subsystem of AGORA2 Escherichia coli 8 0566, a genome-scale metabolic model of Escherichia coli 8 0566, version 2.01: 44 reactions and 64 genes.

1. 1-Pyrroline-4-hydroxy-2-carboxylate aminohydrolase (decyclizing), EC 3.5.4.22
   1-Pyrroline-4-hydroxy-2-carboxylate + H2O + H+ <=> 2,5-Dioxopentanoate + Ammonium  (cytosol)
   Genes: BE82_RS19405
   MetaNetX MNXR93752

2. 5-deoxyadenosine nuclosidase
   5-Deoxyadenosine + H2O => 5-deoxyribose + Adenine  (cytosol)

3. Trans-aconitate methyltransferase, EC 2.1.1.144
   trans-Aconitate + S-Adenosyl-L-methionine => E-3-carboxy-2-pentenedioate 6-methyl ester + S-Adenosyl-L-homocysteine  (cytosol)
   Genes: WP_001286597.1 or BE82_RS14315
   MetaNetX MNXR441

4. S-Adenosyl-L-methionine:[myelin-basic-protein]-arginine N-omega methyltransferase
   S-Adenosyl-L-methionine + [Myeline basic protein] L-arginine <=> S-Adenosyl-L-homocysteine + H+ + [Myeline basic protein] N(omega)-methyl-L-arginine  (cytosol)
   Genes: WP_000096011.1

5. acetylornithine transaminase, EC 2.6.1.11
   N(2)-acetyl-L-ornithine + 2-Oxoglutarate <=> 2-acetamido-5-oxopentanoate + L-glutamate  (cytosol)
   Genes: 1005462.3.4172_7.peg
   MetaNetX MNXR30610

6. glutamate 5-kinase, EC 2.7.2.11
   ATP + L-glutamate => ADP + L-Glutamate 5-phosphate  (cytosol)
   Genes: 1005462.3.288.peg
   MetaNetX MNXR32778

7. Glutamate-5-semialdehyde dehydrogenase, reversible, EC 1.2.1.41
   L-Glutamate 5-phosphate + H+ + NADPH <=> L-Glutamate 5-semialdehyde + NADP+ + phosphate  (cytosol)
   Genes: BE82_RS20140
   MetaNetX MNXR2454

8. ornithine transacetylase, EC 2.3.1.35
   N(2)-acetyl-L-ornithine + L-glutamate <=> N-acetyl-L-glutamate(2-) + Ornithine  (cytosol)
   Genes: 1005462.3.4171.peg or 1005462.3.9_17.peg
   MetaNetX MNXR32051

9. acetylglutamate kinase, EC 2.7.2.8
   N-acetyl-L-glutamate(2-) + ATP => N-acetyl-L-gamma-glutamyl phosphate(3-) + ADP  (cytosol)
   Genes: (BE82_RS02140 or WP_001295507.1) or (BE82_RS02140 or WP_001295507.1)
   MetaNetX MNXR382

10. L-Arginine:glycine amidinotransferase
   4-Aminobutanoate + L-arginine <=> 4-Guanidinobutanoate + Ornithine  (cytosol)
   Genes: BE82_RS09635 or BE82_RS00075 or BE82_RS02200 or WP_000130189.1 or BE82_RS17450

11. 4-Guanidinobutanoate amidinohydrolase
   4-Guanidinobutanoate + H2O <=> 4-Aminobutanoate + Urea  (cytosol)
   Genes: BE82_RS19765 or WP_001373485.1

12. Adenosylmethionine Decarboxylase, EC 4.1.1.50
   S-Adenosyl-L-methionine + H+ => S-Adenosylmethioninamine + CO2  (cytosol)
   Genes: BE82_RS20745
   Rhea 15984; KEGG R00178; MetaNetX MNXR95455

13. allophanate hydrolase, EC 3.5.1.54
   Allophanate + H2O + 3 H+ => 2 CO2 + 2 Ammonium  (cytosol)
   Genes: WP_000912724.1 or (BE82_RS17990 and BE82_RS17995)
   MetaNetX MNXR81667

14. amidase, EC 3.5.1.4
   4-Guanidinobutanamide + H2O => 4-Guanidinobutanoate + Ammonium  (cytosol)
   Genes: BE82_RS20250
   MetaNetX MNXR81677

15. amidase, EC 3.5.1.4
   H2O + 2-Phenylacetamide => Ammonium + phenylacetate  (cytosol)
   Genes: BE82_RS20250
   MetaNetX MNXR81678

16. amidase, EC 3.5.1.4
   Acetamide + H2O => Acetate + Ammonium  (cytosol)
   Genes: BE82_RS20250
   MetaNetX MNXR81680

17. amidase, EC 3.5.1.4
   Acrylamide + H2O => acrylate + Ammonium  (cytosol)
   Genes: BE82_RS20250
   MetaNetX MNXR81681

18. arginine decarboxylase, EC 4.1.1.19
   L-arginine + H+ => agmatinium(2+) + CO2  (cytosol)
   Genes: BE82_RS01395 or BE82_RS07190 or (WP_001300904.1 or WP_000978651.1)
   MetaNetX MNXR778

19. agmatinase, EC 3.5.3.11
   agmatinium(2+) + H2O => Putrescine + Urea  (cytosol)
   Genes: WP_000105566.1 or BE82_RS07195
   MetaNetX MNXR558

20. Spermidine:putrescine 4-aminobutyltransferase
   Putrescine + Spermidine <=> trimethylenediaminium + Homospermidine  (cytosol)
   Genes: WP_001295694.1 or BE82_RS02240

21. Putrescine:putrescine 4-aminobutyltransferase (ammonia-forming)
   2 Putrescine <=> Homospermidine + Ammonium  (cytosol)
   Genes: WP_001295694.1 or BE82_RS02240

22. Putrescine Transaminase, EC 2.6.1.29
   2-Oxoglutarate + Putrescine => 4-Aminobutanal + L-glutamate  (cytosol)
   Genes: WP_001301395.1 or BE82_RS06515
   MetaNetX MNXR32288

23. Arginine racemase
   L-arginine <=> D-arginine  (cytosol)
   Genes: BE82_RS10380 or BE82_RS02685

24. Arginine succinyltransferase, EC 2.3.1.109
   L-arginine + Succinyl-CoA => CoA + H+ + N2-Succinyl-L-arginine  (cytosol)
   Genes: BE82_RS13285 or WP_000989419.1
   MetaNetX MNXR879

25. Succinylarginine dihydrolase, EC 2.6.1.69
   2 H2O + 2 H+ + N2-Succinyl-L-arginine => CO2 + 2 Ammonium + N2-Succinyl-L-ornithine  (cytosol)
   Genes: BE82_RS13295 or WP_000994973.1
   MetaNetX MNXR84149

26. Succinylornithine transaminase, EC 2.6.1.81
   2-Oxoglutarate + N2-Succinyl-L-ornithine => L-glutamate + N2-Succinyl-L-glutamate 5-semialdehyde  (cytosol)
   Genes: BE82_RS13280
   MetaNetX MNXR32423

27. Succinylglutamic semialdehyde dehydrogenase, EC 1.2.1.71
   H2O + NAD+ + N2-Succinyl-L-glutamate 5-semialdehyde => 2 H+ + NADH + N2-Succinyl-L-glutamate  (cytosol)
   Genes: BE82_RS13290
   MetaNetX MNXR4831

28. Succinylglutamate desuccinylase, EC 3.5.1.96
   H2O + N2-Succinyl-L-glutamate => L-glutamate + Succinate  (cytosol)
   Genes: (WP_000368506.1 or BE82_RS13300) or (WP_000368506.1 or BE82_RS13300)
   MetaNetX MNXR32394

29. Carbamate kinase
   ATP + CO2 + Ammonium => ADP + Carbamoyl phosphate + 2 H+  (cytosol)
   Genes: BE82_RS18760 or WP_000855388.1

30. N-acetylornithine carbamoyltransferase, EC 2.1.3.9
   N(2)-acetyl-L-ornithine + Carbamoyl phosphate => N-Acetyl-L-citrulline + phosphate  (cytosol)
   Genes: BE82_RS07205 or BE82_RS09630 or WP_000098614.1 or WP_000087280.1
   MetaNetX MNXR8742

31. Creatinine iminohydrolase
   creatinine + H2O + H+ <=> N-Methylhydantoin + Ammonium  (cytosol)
   Genes: WP_001176295.1 or BE82_RS15085

32. L-Erythro-4-Hydroxyglutamate:2-Oxoglutarate Aminotransferase, EC 2.6.1.1
   2-Oxoglutarate + erythro-4-hydroxy-L-glutamate(1-) => 4-hydroxy-2-oxoglutarate(2-) + L-glutamate  (cytosol)
   Genes: WP_000462687.1 or BE82_RS16945
   MetaNetX MNXR33771

33. 2-dehydro-3-deoxy-phosphogluconate aldolase, EC 4.1.2.14
   4-hydroxy-2-oxoglutarate(2-) <=> glyoxylate + Pyruvate  (cytosol)
   Genes: (BE82_RS12780 and BE82_RS12780) or BE82_RS12780
   MetaNetX MNXR1487

34. gamma-glutamyl-gamma aminobutyric acid dehydrogenase, EC 1.2.1.-
   gamma-glutamyl-gamma-butyraldehyde + H2O + NADP+ <=> gamma-glutamyl-gamma aminobutyric acid + 2 H+ + NADPH  (cytosol)
   Genes: BE82_RS14980 or (BE82_RS04785 or WP_000799956.1)
   MetaNetX MNXR2598

35. Gamma-glutamyl-gamma aminobutyric acid dehydrogenase, NAD, EC 1.2.1.-
   gamma-glutamyl-gamma-butyraldehyde + H2O + NAD+ <=> gamma-glutamyl-gamma aminobutyric acid + 2 H+ + NADH  (cytosol)
   Genes: BE82_RS14980 or (BE82_RS04785 or WP_000799956.1)
   MetaNetX MNXR85589

36. methylthioadenosine nucleosidase, EC 3.2.2.16
   5-Methylthioadenosine + H2O => 5-Methylthio-D-ribose + Adenine  (cytosol)
   Genes: BE82_RS20550 and BE82_RS20550
   MetaNetX MNXR3638

37. L-ProlineNADP+ 5-oxidoreductase, EC 1.5.1.2
   NADP+ + L-proline <=> 1-Pyrroline-5-carboxylate + 2 H+ + NADPH  (cytosol)
   Genes: WP_001295331.1 or BE82_RS19540
   MetaNetX MNXR7299

38. L-ProlineNAD+ 5-Oxidoreductase, EC 1.5.1.2, 1.5.99.8
   NAD+ + L-proline => 1-Pyrroline-5-carboxylate + 2 H+ + NADH  (cytosol)
   Genes: BE82_RS19540 or WP_001295331.1
   Rhea 14108; KEGG R01248; MetaNetX MNXR102303

39. Proline Dehydrogenase, EC 1.5.-.-, 1.5.99.8
   FAD + L-proline => 1-Pyrroline-5-carboxylate + FADH2 + H+  (cytosol)
   Genes: BE82_RS16535
   KEGG R10507; MetaNetX MNXR103187

40. Proline dehydrogenase (trans-4-Hydroxy-L-proline), EC 1.5.99.8
   trans-4-hydroxy-L-proline + FAD <=> L-1-Pyrroline-3-hydroxy-5-carboxylate + FADH2 + H+  (cytosol)
   Genes: BE82_RS16535
   MetaNetX MNXR85051

41. Glutathionylspermidine amidase, EC 3.5.1.78
   Glutathionylspermidine + H2O => Reduced glutathione + Spermidine  (cytosol)
   Genes: BE82_RS06895
   MetaNetX MNXR2822

42. Glutathionylspermidine synthetase, EC 6.3.1.8
   ATP + Reduced glutathione + Spermidine => ADP + Glutathionylspermidine + H+ + phosphate  (cytosol)
   Genes: BE82_RS06895
   MetaNetX MNXR2823

43. Spermidine acetyltransferase, EC 2.3.1.57
   Acetyl-CoA + Spermidine => N(1)-acetylspermidinium(2+) + CoA + H+  (cytosol)
   Genes: BE82_RS14065 or WP_001138581.1
   MetaNetX MNXR104491

44. Spermidine acetyltransferase (N8), EC 2.3.1.57, 2.6.1.29
   Acetyl-CoA + Spermidine => CoA + H+ + N(8)-acetylspermidinium(2+)  (cytosol)
   Genes: BE82_RS14065 or WP_001138581.1
   MetaNetX MNXR104492

Genes: BE82_RS19405, BE82_RS19765, WP_001373485.1, BE82_RS02140, WP_001295507.1, BE82_RS07205, BE82_RS09630, WP_000098614.1, WP_000087280.1, WP_001286597.1, BE82_RS14315, 1005462.3.4172_7.peg, BE82_RS20745, WP_000105566.1, BE82_RS07195, WP_000912724.1, BE82_RS17990, BE82_RS17995, BE82_RS20250, BE82_RS09635, BE82_RS00075, BE82_RS02200, WP_000130189.1, BE82_RS17450, BE82_RS01395, BE82_RS07190, WP_001300904.1, WP_000978651.1, BE82_RS10380, BE82_RS02685, BE82_RS13285, WP_000989419.1, BE82_RS18760, WP_000855388.1, WP_001176295.1, BE82_RS15085, BE82_RS12780, WP_000462687.1, BE82_RS16945, BE82_RS20140, BE82_RS14980, BE82_RS04785, WP_000799956.1, 1005462.3.288.peg, BE82_RS06895, WP_000096011.1, BE82_RS20550, 1005462.3.4171.peg, 1005462.3.9_17.peg, WP_001295331.1, BE82_RS19540, BE82_RS16535, WP_001295694.1, BE82_RS02240, WP_001301395.1, BE82_RS06515, BE82_RS13295, WP_000994973.1, WP_000368506.1, BE82_RS13300, BE82_RS13290, BE82_RS13280, BE82_RS14065, WP_001138581.1

Subsystem: Arginine and proline metabolism